MetaCyc:selenate reduction in an organism or community that the file does not name
Subsystem of Model Exported from COBRA Toolbox (emilpaulitz/PCM), a genome-scale metabolic model of an organism or community that the file does not name. It holds 4 reactions and 4 genes.

1. ATP:selenate adenylyltransferase (R04929_EXP_1), EC 2.7.7.4
   Adenosine 5-triphosphate + H+, proton + Selenate + 0.413873 prot_Q43870 => Diphosphate, Pyrophosphate + Adenylyl selenate  (chloroplast)
   Genes: At1g19920
   Note: Imported from aragem model, gpr from Uniprot

2. ATP:selenate adenylyltransferase (R04929_EXP_2), EC 2.7.7.4
   Adenosine 5-triphosphate + H+, proton + Selenate + 0.39706 prot_Q9LIK9 => Diphosphate, Pyrophosphate + Adenylyl selenate  (chloroplast)
   Genes: At3g22890
   Note: Imported from aragem model, gpr from Uniprot

3. ATP:selenate adenylyltransferase (R04929_EXP_3), EC 2.7.7.4
   Adenosine 5-triphosphate + H+, proton + Selenate + 0.401466 prot_O23324 => Diphosphate, Pyrophosphate + Adenylyl selenate  (chloroplast)
   Genes: At4g14680
   Note: Imported from aragem model, gpr from Uniprot

4. ATP:selenate adenylyltransferase (R04929_EXP_4), EC 2.7.7.4
   Adenosine 5-triphosphate + H+, proton + Selenate + 0.402207 prot_Q9S7D8 => Diphosphate, Pyrophosphate + Adenylyl selenate  (chloroplast)
   Genes: At5g43780
   Note: Imported from aragem model, gpr from Uniprot

Genes: At1g19920, At3g22890, At4g14680, At5g43780